Gut microbiome atlas model msp_0986: Chloroalkane and chloroalkene degradation
Organism: Coprococcus catus (metagenomic species pangenome msp_0986)
6 reactions.
The model file names no subsystems; reactions are grouped by the subsystem or pathway that their identifiers have in BiGG, VMH, KEGG or MetaCyc, so a group may be only a fragment of its pathway.

reaction | equation | compartment | EC | gene rule | PMID
rxn03596: 1,2-Dichloroethane halidohydrolase | H2O + Dutch liquid ⇌ H+ + Cl- + 2-Chloroethanol | cytosol | 3.8.1.5 | - | -
rxn03668: trans-1,3-Dichloropropene chlorohydrolase | H2O + trans-1,3-Dichloropropene ⇌ H+ + Cl- + trans-3-Chloro-2-propene-1-ol | cytosol | 3.8.1.5 | - | -
rxn03669: cis-1,3-Dichloropropene chlorohydrolase | H2O + cis-1,3-Dichloropropene ⇌ H+ + Cl- + cis-3-Chloro-2-propene-1-ol | cytosol | 3.8.1.5 | - | -
rxn14089: cis-3-Chloro-2-propene-1-ol:NAD+ oxidoreductase | NAD + cis-3-Chloro-2-propene-1-ol ⇌ NADH + H+ + cis-3-Chloroallyl aldehyde | cytosol | 1.1.1.1 | - | -
rxn14054: trans-3-Chloro-2-propene-1-ol:NAD+ oxidoreductase | NAD + trans-3-Chloro-2-propene-1-ol ⇌ NADH + H+ + 3-Chloroallyl aldehyde | cytosol | 1.1.1.1 | - | -
rxn06926 | H2O + ATP + H+ + Ethyne + Reducedferredoxin ⇌ ADP + Phosphate + Ethylene + Oxidizedferredoxin | cytosol | 1.18.6.1 | - | -